Pyruvate metabolism in Stenotrophomonas maltophilia D457
Subsystem of AGORA2 Stenotrophomonas maltophilia D457, a genome-scale metabolic model of Stenotrophomonas maltophilia D457, version 2.01. It holds 19 reactions and 24 genes.

1. aldehyde dehydrogenase (aminoacetaldehyde, nad[c]) (AACGLYDH), EC 1.2.1.3
   Aminoacetaldehyde + Water + Nicotinamide adenine dinucleotide ⇌ Glycine + 2 proton + Nicotinamide adenine dinucleotide - reduced  (cytosol)
   Genes: g.25005.CDS.1583 or g.25005.CDS.4289

2. Acetyl-CoA:carbon-dioxide ligase (ADP-forming) (ACCOACL), EC 6.4.1.2
   Acetyl-CoA + Carboxybiotin-carboxyl-carrier protein → Holocarboxylase (biotin covalent bound to Lys residue of apoC) + Malonyl-CoA  (cytosol)
   Genes: g.25005.CDS.1223 and g.25005.CDS.3459

3. 2-Oxogluterate synthase (AKGS), EC 1.2.4.2, 1.8.1.4, 2.3.1.61
   Carbon dioxide + Nicotinamide adenine dinucleotide - reduced + Succinyl-CoA → 2-Oxoglutarate + Coenzyme A + Nicotinamide adenine dinucleotide  (cytosol)
   Genes: 1163399.5.peg.2818 or 1163399.5.peg.2819 or 1163399.5.peg.2820

4. alcohol dehydrogenase (glycerol) (ALCD19), EC 1.1.1.1
   D-Glyceraldehyde + proton + Nicotinamide adenine dinucleotide - reduced ⇌ Glycerol + Nicotinamide adenine dinucleotide  (cytosol)
   Genes: g.25005.CDS.418 or g.25005.CDS.3820 or g.25005.CDS.2088 or g.25005.CDS.3878

5. Lactaldehyde Dehydrogenase (LCADi), EC 1.2.1.22
   Water + (S)-lactaldehyde + Nicotinamide adenine dinucleotide → 2 proton + L-lactate + Nicotinamide adenine dinucleotide - reduced  (cytosol)
   Genes: g.25005.CDS.1335

6. L-Lactate dehydrogenase, irreversible (L_LACD)
   2 Ferricytochrome c + L-lactate → 2 Ferrocytochrome C + 2 proton + Pyruvate  (cytosol)
   Genes: g.25005.CDS.2986

7. D-Lactate Dehydrogenase (LDH_D), EC 1.1.1.28
   D-lactate + Nicotinamide adenine dinucleotide ⇌ proton + Nicotinamide adenine dinucleotide - reduced + Pyruvate  (cytosol)
   Genes: (g.25005.CDS.1026 or g.25005.CDS.2155) or (g.25005.CDS.1026 or g.25005.CDS.2155)

8. pyruvate oxidase (POX), EC 1.2.2.2
   Water + Pyruvate + Ubiquinone-8 → Acetate + Carbon dioxide + Ubiquinol-8  (cytosol)
   Genes: g.25005.CDS.3702

9. acetate kinase (ACKr), EC 2.7.2.1
   Acetate + ATP ⇌ Acetyl phosphate + ADP  (cytosol)

10. phosphotransacetylase (PTAr), EC 2.3.1.8
   Acetyl-CoA + hydrogenphosphate ⇌ Acetyl phosphate + Coenzyme A  (cytosol)

11. L-Lactate dehydrogenase (ubiquinone) (L_LACD2), EC 1.1.2.3
   L-lactate + Ubiquinone-8 → Pyruvate + Ubiquinol-8  (cytosol)
   Genes: g.25005.CDS.2986

12. L-Lactate dehydrogenase (menaquinone) (L_LACD3), EC 1.1.2.3
   L-lactate + Menaquinone 8 → Menaquinol 8 + Pyruvate  (cytosol)
   Genes: g.25005.CDS.2986

13. Malic Enzyme (NADP) (ME2), EC 1.1.1.40
   L-malate + Nicotinamide adenine dinucleotide phosphate → Carbon dioxide + Nicotinamide adenine dinucleotide phosphate - reduced + Pyruvate  (cytosol)
   Genes: g.25005.CDS.3653

14. Methylglyoxal Synthase (MGSA), EC 4.2.3.3
   Dihydroxyacetone phosphate → methylglyoxal + hydrogenphosphate  (cytosol)
   Genes: g.25005.CDS.160

15. Lactoylglutathione Lyase (LGTHL), EC 4.4.1.5
   Reduced glutathione + methylglyoxal → (R)-S-lactoylglutathionate(1-)  (cytosol)
   Genes: g.25005.CDS.3148 or g.25005.CDS.1978 or g.25005.CDS.3490

16. Hydroxyacylglutathione Hydrolase (GLYOX), EC 3.1.2.6
   Water + (R)-S-lactoylglutathionate(1-) → Reduced glutathione + proton + D-lactate  (cytosol)
   Genes: g.25005.CDS.413 or g.25005.CDS.4327

17. D-Lactate dehydrogenase irreversible (D_LACD), EC 1.1.2.4, 1.1.2.5
   2 Ferricytochrome c + D-lactate → 2 Ferrocytochrome C + 2 proton + Pyruvate  (cytosol)
   Genes: g.25005.CDS.2155 or g.25005.CDS.1026

18. D-lactate dehydrogenase (LDH_D2), EC 1.1.2.4
   D-lactate + Ubiquinone-8 → Pyruvate + Ubiquinol-8  (cytosol)
   Genes: g.25005.CDS.2155 or g.25005.CDS.1026

19. phosphoenolpyruvate carboxylase (PPC), EC 4.1.1.31
   Carbon dioxide + Water + Phosphoenolpyruvate → proton + Oxaloacetate + hydrogenphosphate  (cytosol)
   Genes: g.25005.CDS.273

Genes: g.25005.CDS.1583, g.25005.CDS.4289, g.25005.CDS.1223, g.25005.CDS.3459, 1163399.5.peg.2818, 1163399.5.peg.2819, 1163399.5.peg.2820, g.25005.CDS.418, g.25005.CDS.3820, g.25005.CDS.2088, g.25005.CDS.3878, g.25005.CDS.2155, g.25005.CDS.1026, g.25005.CDS.413, g.25005.CDS.4327, g.25005.CDS.1335, g.25005.CDS.3148, g.25005.CDS.1978, g.25005.CDS.3490, g.25005.CDS.2986, g.25005.CDS.3653, g.25005.CDS.160, g.25005.CDS.3702, g.25005.CDS.273